AGORA2 Rothia mucilaginosa NUM Rm6536: Alanine and aspartate metabolism
Organism: Rothia mucilaginosa NUM Rm6536
3 reactions and 3 genes.

1. Alanine Racemase (ALAR), EC 5.1.1.1
   L-alanine <-> D-alanine  (cytosol)
   Genes: Rothia_mucilaginosa_NUM_Rm6536__.RAST.CDS.1232
   Rhea 20252; KEGG R00401; MetaNetX MNXR95693

2. D-alanine--D-alanine ligase (EC 6.3.2.4) (ALAALA)
   2 D-alanine + ATP -> ADP + D-Alanyl-D-alanine + proton + hydrogenphosphate  (cytosol)
   MetaNetX MNXR614

3. Aspartate Transaminase (ASPTA), EC 2.6.1.1
   2-Oxoglutarate + L-aspartate <-> L-glutamate + Oxaloacetate  (cytosol)
   Genes: Rothia_mucilaginosa_NUM_Rm6536__.RAST.CDS.1144 or Rothia_mucilaginosa_NUM_Rm6536__.RAST.CDS.1265
   Rhea 21827; KEGG R00355; MetaNetX MNXR96079

Genes: Rothia_mucilaginosa_NUM_Rm6536__.RAST.CDS.1232, Rothia_mucilaginosa_NUM_Rm6536__.RAST.CDS.1144, Rothia_mucilaginosa_NUM_Rm6536__.RAST.CDS.1265